filtered-Reactions.tbl (DriesClose/Validation-PaRMMoSaHN): pyruvate fermentation to butanol I
Organism: an organism or community that the file does not name
31 reactions and 16 genes.

1. Ethanol:NADP+ oxidoreductase (rxn00536_c0), EC 1.1.1.2
   NADP + Ethanol <-> H+ + NADPH + Acetaldehyde  (cytosol)
   Genes: OCPOBL_02805

2. Glycerol:NADP+ oxidoreductase (rxn00765_c0), EC 1.1.1.2
   NADP + Glycerol <-> H+ + NADPH + D-Glyceraldehyde  (cytosol)
   Genes: OCPOBL_02805 or OCPOBL_23490

3. butanal:NAD+ oxidoreductase (CoA-acylating) (rxn00869_c0), EC 1.2.1.57
   NAD + CoA + Butanal <-> H+ + NADH + Butyryl-CoA  (cytosol)
   Genes: OCPOBL_06535 or OCPOBL_15640

4. butanal:NADP+ oxidoreductase (CoA-acylating) (rxn00870_c0), EC 1.2.1.57
   NADP + CoA + Butanal <-> H+ + NADPH + Butyryl-CoA  (cytosol)
   Genes: OCPOBL_06535 or OCPOBL_15640

5. butanoyl-CoA:acetyl-CoA C-butanoyltransferase (rxn00874_c0), EC 2.3.1.9, 2.3.1.16
   Acetyl-CoA + Butyryl-CoA <-> CoA + 3-Oxohexanoyl-CoA  (cytosol)
   Genes: OCPOBL_18985

6. (S)-Hydroxyhexanoyl-CoA:NAD+ oxidoreductase (rxn03249_c0), EC 1.1.1.35
   NAD + (S)-Hydroxyhexanoyl-CoA <-> H+ + NADH + 3-Oxohexanoyl-CoA  (cytosol)
   Genes: OCPOBL_18975

7. (S)-3-Hydroxybutanoyl-CoA:NAD+ oxidoreductase (rxn01451_c0), EC 1.1.1.35
   NAD + (S)-3-Hydroxybutyryl-CoA <-> H+ + NADH + Acetoacetyl-CoA  (cytosol)
   Genes: OCPOBL_18975

8. Acetyl-CoA:acetyl-CoA C-acetyltransferase (rxn00178_c0), EC 2.3.1.16, 2.3.1.9
   2 Acetyl-CoA <-> CoA + Acetoacetyl-CoA  (cytosol)
   Genes: OCPOBL_18985

9. indole-3-ethanol:NADP+ oxidoreductase (rxn01939_c0), EC 1.1.1.2
   NADP + Tryptophol <-> H+ + NADPH + Indoleacetaldehyde  (cytosol)
   Genes: OCPOBL_02805

10. (S)-3-Hydroxyhexadecanoyl-CoA:NAD+ oxidoreductase (rxn03239_c0), EC 1.1.1.35
   NAD + (S)-3-Hydroxyhexadecanoyl-CoA <-> H+ + NADH + 3-Oxopalmitoyl-CoA  (cytosol)
   Genes: OCPOBL_18975

11. (S)-3-Hydroxydodecanoyl-CoA:NAD+ oxidoreductase (rxn03242_c0), EC 1.1.1.35
   NAD + (S)-3-Hydroxydodecanoyl-CoA <-> H+ + NADH + 3-Oxododecanoyl-CoA  (cytosol)
   Genes: OCPOBL_18975

12. (S)-Hydroxydecanoyl-CoA:NAD+ oxidoreductase (rxn03244_c0), EC 1.1.1.35
   NAD + (S)-Hydroxydecanoyl-CoA <-> H+ + NADH + 3-Oxodecanoyl-CoA  (cytosol)
   Genes: OCPOBL_18975

13. (S)-Hydroxyoctanoyl-CoA:NAD+ oxidoreductase (rxn03246_c0), EC 1.1.1.35
   NAD + (S)-Hydroxyoctanoyl-CoA <-> H+ + NADH + 3-Oxooctanoyl-CoA  (cytosol)
   Genes: OCPOBL_18975

14. 3alpha,7alpha,24-trihydroxy-5beta-cholestanoyl-CoA:NAD+ oxidoreductase (rxn03287_c0), EC 1.1.1.35
   NAD + 3alpha,7alpha,24-Trihydroxy-5beta-cholestanoyl-CoA <-> H+ + NADH + 3alpha,7alpha-Dihydroxy-5beta-24-oxocholestanoyl-CoA  (cytosol)
   Genes: OCPOBL_18975

15. 3alpha,7alpha,12alpha,24-tetrahydroxy-5beta-cholestanoyl-CoA:NAD+ oxidoreductase (rxn03289_c0), EC 1.1.1.35
   NAD + 3alpha,7alpha,12alpha,24-Tetrahydroxy-5beta-cholestanoyl-CoA <-> H+ + NADH + 3alpha,7alpha,12alpha-Trihydroxy-5beta-24-oxocholestanoyl-CoA  (cytosol)
   Genes: OCPOBL_18975

16. 3alpha,7alpha,12alpha,24-tetrahydroxy-5beta-cholestanoyl-CoA:NAD+ oxidoreductase (rxn15495_c0), EC 1.1.1.35
   NAD + (24R,25R)-3alpha,7alpha,12alpha,24-Tetrahydroxy-5beta-cholestan-26- oyl-CoA <-> H+ + NADH + 3alpha,7alpha,12alpha-Trihydroxy-5beta-24-oxocholestanoyl-CoA  (cytosol)
   Genes: OCPOBL_18975

17. 6-Hydroxyhexanoate:NADP+ oxidoreductase (rxn03546_c0), EC 1.1.1.2
   NADP + 6-Hydroxyhexanoate <-> H+ + NADPH + 6-Oxohexanoate  (cytosol)
   Genes: OCPOBL_02805

18. (3S)-3-Hydroxyacyl-CoA:NAD+ oxidoreductase (rxn03860_c0), EC 1.1.1.35
   NAD + (Hydroxymethylphenyl)succinyl-CoA <-> H+ + NADH + Benzoylsuccinyl-CoA  (cytosol)
   Genes: OCPOBL_18975

19. (S)-3-hydroxyacyl-CoA:NAD+ oxidoreductase (rxn04750_c0), EC 1.1.1.35
   H+ + NADH + 3-Oxoadipyl-CoA -> NAD + (3S)-3-Hydroxyadipyl-CoA  (cytosol)
   Genes: OCPOBL_18975

20. (3S)-3-Hydroxyacyl-CoA:NAD+ oxidoreductase (rxn06037_c0), EC 1.1.1.35
   NAD + (S)-3-Hydroxyacyl-CoA <-> H+ + NADH + 3-Oxoacyl-CoA  (cytosol)
   Genes: OCPOBL_18975

21. (S)-3-Hydroxytetradecanoyl-CoA:NAD+ oxidoreductase (rxn06777_c0), EC 1.1.1.35
   H+ + NADH + 3-Oxotetradecanoyl-CoA -> NAD + (S)-3-Hydroxytetradecanoyl-CoA  (cytosol)
   Genes: OCPOBL_18975

22. rxn07680 (rxn07680_c0), EC 1.1.1.35
   NAD + 3-Hydroxy-OPC8-CoA <-> H+ + NADH + 3-Oxo-OPC8-CoA  (cytosol)
   Genes: OCPOBL_18975

23. rxn07684 (rxn07684_c0), EC 1.1.1.35
   NAD + 3-Hydroxy-OPC6-CoA <-> H+ + NADH + 3-Oxo-OPC6-CoA  (cytosol)
   Genes: OCPOBL_18975

24. rxn07688 (rxn07688_c0), EC 1.1.1.35
   NAD + 3-Hydroxy-OPC4-CoA <-> H+ + NADH + 3-Oxo-OPC4-CoA  (cytosol)
   Genes: OCPOBL_18975

25. 3-hydroxy-5-methylhex-4-enoyl-CoA:NAD+ oxidoreductase (rxn07883_c0), EC 1.1.1.35
   NAD + 3-Hydroxy-5-methylhex-4-enoyl-CoA <-> H+ + NADH + 5-Methyl-3-oxo-4-hexenoyl-CoA  (cytosol)
   Genes: OCPOBL_18975

26. 3-hydroxyacyl-CoA dehydrogenase (3-oxooctadecanoyl-CoA) (rxn08700_c0), EC 1.1.1.35
   NAD + (S)-3-Hydroxyoctadecanoyl-CoA -> H+ + NADH + 3-Oxostearoyl-CoA  (cytosol)
   Genes: OCPOBL_18975

27. 3-Hydroxy-2-methylpropanoate:NAD+ oxidoreductase (rxn15510_c0), EC 1.1.1.35
   NAD + (2R)-3-hydroxy-2-methylpropanoate <-> H+ + NADH + (2S)-2-methyl-3-oxopropanoate  (cytosol)
   Genes: OCPOBL_18975

28. pyruvate ferredoxin oxidoreductase (rxn05938_c0), EC 1.2.7.1, 1.2.7.2
   CO2 + H+ + Acetyl-CoA + 2 Reducedferredoxin <-> Pyruvate + CoA + 2 Oxidizedferredoxin  (cytosol)
   Genes: OCPOBL_25175

29. PDH2 (rxn10951_c0), EC 1.2.7.1, 1.2.7.2
   Pyruvate + 2 H+ + CoA + FMN -> CO2 + Acetyl-CoA + FMNH2  (cytosol)
   Genes: OCPOBL_25175

30. 2-oxobutanoate:ferredoxin 2-oxidoreductase (CoA-propionylating) (rxn05940_c0), EC 1.2.7.1, 1.2.7.2
   CoA + 2-Oxobutyrate + 2 Oxidizedferredoxin -> CO2 + H+ + Propionyl-CoA + 2 Reducedferredoxin  (cytosol)
   Genes: (OCPOBL_00450 or OCPOBL_19105 or OCPOBL_28265) and (OCPOBL_00455 or OCPOBL_19100 or OCPOBL_28270) and (OCPOBL_03960 or OCPOBL_26950) and OCPOBL_25175

31. Butyryl-CoA dehydrogenase (Etf complex) (rxn90001_c0), EC 1.3.1.109
   2 NADH + Crotonyl-CoA + 2 Oxidizedferredoxin -> 2 NAD + Butyryl-CoA + 2 Reducedferredoxin  (cytosol)
   Genes: OCPOBL_18970